Oxidative Phosphorylation (SMP0440659)

Organism: Escherichia coli O157:H7 str. Sakai
Category: Metabolite Pathway / Metabolic
Propagated by homology from SMP0000936

Summary:
The process of oxidative phosphorylation involves multiple interactions of ubiquinone with succinic acid, resulting in a fumaric acid and ubiquinol. Ubiquinone interacts with succinic acid through a succinate:quinone oxidoreductase resulting in a fumaric acid an ubiquinol. This enzyme has various cofactors, ferroheme b, 2FE-2S, FAD, and 3Fe-4S iron-sulfur cluster. Then 2 ubiquinol interact with oxygen and 4 hydrogen ion through a cytochrome bd-I terminal oxidase resulting in a 4 hydrogen ion transferred into the periplasmic space, 2 water returned into the cytoplasm and 2 ubiquinone, which stay in the inner membrane. The ubiquinone interacts with succinic acid through a succinate:quinone oxidoreductase resulting in a fumaric acid an ubiquinol. Then 2 ubiquinol interacts with oxygen and 4 hydrogen ion through a cytochrome bd-II terminal oxidase resulting in a 4 hydrogen ion transferred into the periplasmic space, 2 water returned into the cytoplasm and 2 ubiquinone, which stay in the inner membrane. The ubiquinone interacts with succinic acid through a succinate:quinone oxidoreductase resulting in a fumaric acid an ubiquinol. The 2 ubiquinol interact with oxygen and 8 hydrogen ion through a cytochrome bo terminal oxidase resulting in a 8 hydrogen ion transferred into the periplasmic space, 2 water returned into the cytoplasm and 2 ubiquinone, which stays in the inner membrane. The ubiquinone then interacts with 5 hydrogen ion through a NADH dependent ubiquinone oxidoreductase I resulting in NAD, hydrogen ion released into the periplasmic space and an ubiquinol. The ubiquinol is then processed reacting with oxygen, and 4 hydrogen through a ion cytochrome bd-I terminal oxidase resulting in 4 hydrogen ions released into the periplasmic space, 2 water molecules into the cytoplasm and 2 ubiquinones. The ubiquinone then interacts with 5 hydrogen ion through a NADH dependent ubiquinone oxidoreductase I resulting in NAD, hydrogen ion released into the periplasmic space and an ubiquinol. The 2 ubiquinol interact with oxygen and 8 hydrogen ion through a cytochrome bo terminal oxidase resulting in a 8 hydrogen ion transferred into the periplasmic space, 2 water returned into the cytoplasm and 2 ubiquinone, which stays in the inner membrane.

References:
PMID 6383359, PMID 8905232, PMID 9278503, PMID 2843510, PMID 16738553